Pentose phosphate pathway in Yersinia pestis CO92
Subsystem of Yersinia_pestis_CO92_SEED_model (yw595/SEED), a genome-scale metabolic model of Yersinia pestis CO92. It holds 5 reactions and 7 genes.

reaction | equation | compartment | EC | gene rule | PMID
Sedoheptulose-7-phosphate:D-glyceraldehyde-3-phosphate | Glyceraldehyde3-phosphate + Sedoheptulose7-phosphate <=> ribose-5-phosphate + D-Xylulose5-phosphate | cytosol | 2.2.1.1 | (peg.1060) or (peg.3295 and peg.3296) | -
D-Fructose 6-phosphate:D-glyceraldehyde-3-phosphate glycolaldehyde | D-fructose-6-phosphate + Glyceraldehyde3-phosphate <=> D-Xylulose5-phosphate + D-Erythrose4-phosphate | cytosol | 2.2.1.1 | (peg.1060) or (peg.3295 and peg.3296) | -
D-Ribulose-5-phosphate 3-epimerase | D-Ribulose5-phosphate <=> D-Xylulose5-phosphate | cytosol | 5.1.3.1 | peg.327 | -
Sedoheptulose-7-phosphate:D-glyceraldehyde-3-phosphate | Glyceraldehyde3-phosphate + Sedoheptulose7-phosphate <=> D-fructose-6-phosphate + D-Erythrose4-phosphate | cytosol | 2.2.1.2 | (peg.2290) or (peg.621) | -
beta-D-Glucose-6-phosphate:NADP+ 1-oxoreductase | NADP + beta-D-Glucose 6-phosphate <=> NADPH + H+ + 6-phospho-D-glucono-1-5-lactone | cytosol | 1.1.1.49 | peg.2134 | -

Genes: peg.1060, peg.3295, peg.3296, peg.2290, peg.621, peg.327, peg.2134